Path2Models BMID000000141056: Lysine degradation
Organism: Xylella fastidiosa (strain Temecula1 / ATCC 700964)
3 reactions and 2 genes.
The model assigns no subsystems; reactions are grouped by the KEGG pathway of their KEGG reaction, so a group may be only a fragment of its pathway. Arrows are two-way because the pipeline did not curate directions.

1. 2-Oxoadipate:lipoamde 2-oxidoreductase(decarboxylating and acceptor-succinylating) (MNXR48472_i), EC 1.2.4.2
   2 H(+) + 2-oxoadipate(2-) + Enzyme N6-(lipoyl)lysine ⇌ CO(2) + [Dihydrolipoyllysine-residue succinyltransferase] S-glutaryldihydrolipoyllysine  (intracellular)
   Genes: PD0760

2. Glutaryl-CoA:dihydrolipoamide S-succinyltransferase (MNXR15077_i), EC 2.3.1.61
   dihydrolipoylprotein + glutaryl-CoA(5-) ⇌ CoA + [Dihydrolipoyllysine-residue succinyltransferase] S-glutaryldihydrolipoyllysine  (intracellular)
   Genes: PD0759

3. (S)-3-Hydroxybutanoyl-CoA hydro-lyase (MNXR1863_i), EC 4.2.1.-, 4.2.1.116, 4.2.1.17, 4.2.1.55
   H2O + crotonoyl-CoA(4-) ⇌ (S)-3-hydroxybutanoyl-CoA(4-)  (intracellular)

Genes: PD0760, PD0759